One subsystem of AGORA2 Escherichia coli KTE31, a genome-scale metabolic model of Escherichia coli KTE31, version 2.01: 10 reactions and 16 genes.

- L-alanine <=> D-alanine in the cytosol. Alanine Racemase (EC 5.1.1.1), encoded by 1169349.3.2418.peg or 1169349.3.3932.peg.
- 2 D-alanine + ATP => ADP + D-Alanyl-D-alanine + H+ + phosphate in the cytosol. D-alanine--D-alanine ligase (EC 6.3.2.4), no gene assigned.
- D-alanine + FAD + H2O => FADH2 + Ammonium + Pyruvate in the cytosol. D-Amino acid dehydrogenase (EC 1.4.99.1), encoded by WES_RS09025 or WES_RS12870.
- N(omega)-(L-Arginino)succinate <=> L-arginine + Fumarate in the cytosol. Argininosuccinate Lyase (EC 4.3.2.1), encoded by 1169349.3.1718_25.peg or 1169349.3.4043_26.peg.
- L-aspartate + ATP + L-citrulline => AMP + N(omega)-(L-Arginino)succinate + H+ + Diphosphate in the cytosol. Argininosuccinate Synthase (EC 6.3.4.5), encoded by 1169349.3.3718_23.peg.
- L-aspartate + ATP + L-glutamine + H2O => AMP + L-asparagine + L-glutamate + H+ + Diphosphate in the cytosol. Asparagine Synthase (Glutamine-Hydrolysing) (EC 6.3.5.4), encoded by 1169349.3.1263_11.peg.
- L-asparagine + H2O => L-aspartate + Ammonium in the cytosol. L-Asparagine Amidohydrolase / Cyanoamino Acid Metabolism / Nitrogen Metabolism Ec:3.5.1.1 Ec:3.5.1.38, encoded by 1169349.3.1826_16.peg or 1169349.3.3447_15.peg.
- L-aspartate + ATP + Ammonium => AMP + L-asparagine + H+ + Diphosphate in the cytosol. asparagine synthetase (EC 6.3.1.1), encoded by 1169349.3.4256.peg.
- L-aspartate => Fumarate + Ammonium in the cytosol. L-aspartase (EC 4.3.1.1), encoded by WES_RS02065.
- 2-Oxoglutarate + L-aspartate <=> L-glutamate + Oxaloacetate in the cytosol. Aspartate Transaminase (EC 2.6.1.1), encoded by 1169349.3.1545.peg or 1169349.3.2163.peg or 1169349.3.3178.peg or 1169349.3.547.peg.

Subsystem: Alanine and aspartate metabolism